Lactobacillus manihotivorans DSM 13343 = JCM 12514 (Tjmoutinho/Lactobacillus): Anthocyanin biosynthesis
Organism: Lacticaseibacillus manihotivorans DSM 13343 = JCM 12514
6 reactions and 1 gene.
The model file names no subsystems; reactions are grouped by the subsystem or pathway that their identifiers have in BiGG, VMH, KEGG or MetaCyc, so a group may be only a fragment of its pathway.

1. hydroxycinnamoyl-CoA:anthocyanidin 3,5-diglucoside 5-O-glucoside-6'''-O-hydroxycinnamoyltransferase (rxn07670_c), EC 2.3.1.153
   4-Coumaroyl-CoA + Pelargonin <-> CoA + Pelargonidin 3-O-beta-D-glucoside 5-O-(6-coumaroyl-beta-D-glucoside)  (cytosol)
   Genes: 1423769_._4_._peg_._1760

2. hydroxycinnamoyl-CoA:anthocyanidin 3,5-diglucoside 5-O-glucoside-6'''-O-hydroxycinnamoyltransferase (rxn07721_c), EC 2.3.1.153
   Caffeoyl-CoA + Cyanin <-> CoA + Cyanidin 3-glucoside 5-caffeoylglucoside  (cytosol)
   Genes: 1423769_._4_._peg_._1760

3. hydroxycinnamoyl-CoA:anthocyanidin 3,5-diglucoside 5-O-glucoside-6'''-O-hydroxycinnamoyltransferase (rxn07734_c), EC 2.3.1.153
   Caffeoyl-CoA + Delphin <-> CoA + Delphinidin 3-glucoside 5-caffoyl-glucoside  (cytosol)
   Genes: 1423769_._4_._peg_._1760

4. hydroxycinnamoyl-CoA:anthocyanidin 3,5-diglucoside 5-O-glucoside-6'''-O-hydroxycinnamoyltransferase (rxn07673_c), EC 2.3.1.153
   4-Coumaroyl-CoA + Delphin <-> CoA + Delphinidin 3-O-beta-D-glucoside 5-O-(6-coumaroyl-beta-D-glucoside)  (cytosol)
   Genes: 1423769_._4_._peg_._1760

5. hydroxycinnamoyl-CoA:anthocyanidin 3,5-diglucoside 5-O-glucoside-6'''-O-hydroxycinnamoyltransferase (rxn07720_c), EC 2.3.1.153
   Caffeoyl-CoA + Pelargonin <-> CoA + Pelargonidin 3-glucoside 5-caffeoylglucoside  (cytosol)
   Genes: 1423769_._4_._peg_._1760

6. hydroxycinnamoyl-CoA:anthocyanidin 3,5-diglucoside 5-O-glucoside-6'''-O-hydroxycinnamoyltransferase (rxn07672_c), EC 2.3.1.153
   4-Coumaroyl-CoA + Cyanin <-> CoA + Cyanidin 3-O-beta-D-glucoside 5-O-(6-coumaroyl-beta-D-glucoside)  (cytosol)
   Genes: 1423769_._4_._peg_._1760